Valine, leucine and isoleucine metabolism (Branched-chain amino acids) in Aspergillus oryzae
Subsystem of all_models_refined (auz107/DS_Lab), a genome-scale metabolic model of Aspergillus oryzae. It holds 47 reactions and 45 genes.

reaction | equation | compartment | EC | gene rule | PMID
r781: Branched chain amino acid aminotransferase | 2-oxoglutarate_C5H6O5 + L-isoleucine_C6H13NO2 ⇌ L-glutamate_C5H9NO4 + 2-keto-3-methyl-valerate | several | - | AO090023000977 and AO090011000598 and AO090005000936 and AO090011000044 and AO090011000598 and AO090023000123 | -
r782: Branched chain amino acid aminotransferase | 2-oxoglutarate_C5H6O5 + L-valine_C5H11NO2 ⇌ L-glutamate_C5H9NO4 + (R)-3-methyl-2-oxobutanoate_C5H8O3 | several | - | AO090023000977 and AO090011000598 and AO090005000936 and AO090011000044 and AO090011000598 and AO090023000123 | -
r783: Branched chain amino acid aminotransferase | 2-oxoglutarate_C5H6O5 + L-leucine_C6H13NO2 ⇌ L-glutamate_C5H9NO4 + (2S)-2-isopropyl-3-oxosuccinate_C7H10O5 | several | - | AO090023000977 and AO090011000598 and AO090005000936 and AO090011000044 and AO090011000598 and AO090023000123 | -
r798: 2-isopropylmalate synthase | acetyl-CoA_C23H38N7O17P3S + (R)-3-methyl-2-oxobutanoate_C5H8O3 → coenzyme A_C21H36N7O16P3S + 2-isopropylmalate_C7H12O5 | several | - | AO090005001230 | -
r815: Methylmalonate-semialdehyde dehydrogenase | coenzyme A_C21H36N7O16P3S + 3-oxo-2-methylpropanoate_C4H6O3 + NAD(+)_C21H27N7O14P2 → CO2_CO2 + NADH_C21H29N7O14P2 + propionyl-CoA_C24H40N7O17P3S | several | - | AO090009000314 | -
r814: 3-hydroxyisobutyrate dehydrogenase | 3-hydroxy-2-methylpropanoate_C4H8O3 + NAD(+)_C21H27N7O14P2 ⇌ 3-oxo-2-methylpropanoate_C4H6O3 + NADH_C21H29N7O14P2 | several | - | AO090023000518 | -
r801: 3-isopropylmalate dehydrogenase | 2-isopropylmalate_C7H12O5 + NAD(+)_C21H27N7O14P2 → NADH_C21H29N7O14P2 + (2S)-2-isopropyl-3-oxosuccinate_C7H10O5 | several | - | AO090005001122 | -
r802: 3-isopropylmalate dehydrogenase | 2-isopropylmalate_C7H12O5 + NAD(+)_C21H27N7O14P2 → NADH_C21H29N7O14P2 + (2S)-2-isopropyl-3-oxosuccinate_C7H10O5 | several | - | AO090103000328 | -
r784: Acetolactate synthase | 2-oxobutanoate_C4H6O3 + pyruvate_C3H4O3 → acetohydroxybutyrate_C6H10O4 + CO2_CO2 | several | - | AO090023000854 and AO090003000571 and AO090166000076 and ZY098280 | -
r787: Ketol-acid reductoisomerase | acetohydroxybutyrate_C6H10O4 + NADPH_C21H30N7O17P3 → (R)-2,3-dihydroxy-3-methylbutanoate_C5H10O4 + NADP(+)_C21H28N7O17P3 | several | - | AO090701000557 | -
r793: Dihydroxy-acid dehydratase | (R)-2,3-dihydroxy-3-methylbutanoate_C5H10O4 → 2-keto-3-methyl-valerate | several | - | AO090010000053 | -
r794: Dihydroxy-acid dehydratase | (R)-2,3-dihydroxy-3-methylbutanoate_C5H10O4 → 2-keto-3-methyl-valerate | several | - | AO090102000231 | -
r795: Dihydroxy-acid dehydratase | (R)-2,3-dihydroxy-3-methylbutanoate_C5H10O4 → 2-keto-3-methyl-valerate | several | - | AO090009000414 | -
r796: Dihydroxy-acid dehydratase | (R)-2,3-dihydroxy-3-methylbutanoate_C5H10O4 → 2-keto-3-methyl-valerate | several | - | AO090012000890 | -
r797: Dihydroxy-acid dehydratase | (R)-2,3-dihydroxy-3-methylbutanoate_C5H10O4 → 2-keto-3-methyl-valerate | several | - | AO090023000127 | -
r785: Acetolactate synthase | 2 pyruvate_C3H4O3 → 2-acetolactate_C5H8O4 + CO2_CO2 | several | - | AO090023000854 and AO090003000571 and AO090166000076 and ZY098280 | -
r786: Ketol-acid reductoisomerase | 2-acetolactate_C5H8O4 + NADPH_C21H30N7O17P3 → (R)-3-hydroxy-3-methyl-2-oxobutanoate_C5H8O4 + NADP(+)_C21H28N7O17P3 | several | - | AO090701000557 | -
r788: Dihydroxy-acid dehydratase | (R)-3-hydroxy-3-methyl-2-oxobutanoate_C5H8O4 → (R)-3-methyl-2-oxobutanoate_C5H8O3 | several | - | AO090010000053 | -
r789: Dihydroxy-acid dehydratase | (R)-3-hydroxy-3-methyl-2-oxobutanoate_C5H8O4 → (R)-3-methyl-2-oxobutanoate_C5H8O3 | several | - | AO090102000231 | -
r790: Dihydroxy-acid dehydratase | (R)-3-hydroxy-3-methyl-2-oxobutanoate_C5H8O4 → (R)-3-methyl-2-oxobutanoate_C5H8O3 | several | - | AO090009000414 | -
r791: Dihydroxy-acid dehydratase | (R)-3-hydroxy-3-methyl-2-oxobutanoate_C5H8O4 → (R)-3-methyl-2-oxobutanoate_C5H8O3 | several | - | AO090012000890 | -
r792: Dihydroxy-acid dehydratase | (R)-3-hydroxy-3-methyl-2-oxobutanoate_C5H8O4 → (R)-3-methyl-2-oxobutanoate_C5H8O3 | several | - | AO090023000127 | -
r799: 3-isopropylmalate dehydratase | 3-isopropylmalate_C7H12O5 ⇌ 2-isopropylmalate_C7H12O5 | several | - | AO090026000524 | -
r800: 3-isopropylmalate dehydratase | 2-isopropylmaleate_C7H10O4 ⇌ 2-isopropylmalate_C7H12O5 | several | - | AO090026000524 | -
r803: 2-oxoisovalerate dehydrogenase complex | coenzyme A_C21H36N7O16P3S + NAD(+)_C21H27N7O14P2 + (R)-3-methyl-2-oxobutanoate_C5H8O3 → CO2_CO2 + isobutyryl-CoA_C25H42N7O17P3S + NADH_C21H29N7O14P2 | several | - | AO090001000555 | -
r818: 3-hydroxyacyl-CoA dehydrogenase | 2-methyl-2-hydroxybutyryl-CoA + NAD(+)_C21H27N7O14P2 ⇌ 2-methylacetoacetyl-CoA_C26H42N7O18P3S + NADH_C21H29N7O14P2 | several | - | AO090001000629 and AO090026000443 and AO090009000113 and AO090026000411 and AO090103000436 | -
r819: 3-ketoacyl-CoA thiolase | coenzyme A_C21H36N7O16P3S + 2-methylacetoacetyl-CoA_C26H42N7O18P3S → acetyl-CoA_C23H38N7O17P3S + propionyl-CoA_C24H40N7O17P3S | several | - | AO090005000090 | -
r820: 3-ketoacyl-CoA thiolase | coenzyme A_C21H36N7O16P3S + 2-methylacetoacetyl-CoA_C26H42N7O18P3S → acetyl-CoA_C23H38N7O17P3S + propionyl-CoA_C24H40N7O17P3S | several | - | AO090003001121 | -
r821: 3-ketoacyl-CoA thiolase | coenzyme A_C21H36N7O16P3S + 2-methylacetoacetyl-CoA_C26H42N7O18P3S → acetyl-CoA_C23H38N7O17P3S + propionyl-CoA_C24H40N7O17P3S | several | - | AO090026000515 | -
r822: 3-ketoacyl-CoA thiolase | coenzyme A_C21H36N7O16P3S + 2-methylacetoacetyl-CoA_C26H42N7O18P3S → acetyl-CoA_C23H38N7O17P3S + propionyl-CoA_C24H40N7O17P3S | several | - | AO090012000715 | -
r804: 2-oxoisovalerate dehydrogenase complex | coenzyme A_C21H36N7O16P3S + NAD(+)_C21H27N7O14P2 + 2-keto-3-methyl-valerate → CO2_CO2 + 2-methylbutanoyl-CoA_C26H44N7O17P3S + NADH_C21H29N7O14P2 | several | - | AO090001000555 | -
r816: Acyl-CoA dehydrogenase | 2-methylbutanoyl-CoA_C26H44N7O17P3S + FAD_C27H33N9O15P2 → 2-methylcrotonoyl-CoA_C26H42N7O17P3S + FADH2_C27H35N9O15P2 | several | - | AO090005001248 | -
r817: Enoyl-CoA hydratase | H2O_H2O + 2-methylcrotonoyl-CoA_C26H42N7O17P3S → 2-methyl-2-hydroxybutyryl-CoA | several | - | AO090011000575 | -
r805: 2-oxoisovalerate dehydrogenase complex | coenzyme A_C21H36N7O16P3S + NAD(+)_C21H27N7O14P2 + (2S)-2-isopropyl-3-oxosuccinate_C7H10O5 → CO2_CO2 + 3-isovaleryl-CoA_C26H44N7O17P3S + NADH_C21H29N7O14P2 | several | - | AO090001000555 | -
r806: Isovaleryl-CoA dehydrogenase | FAD_C27H33N9O15P2 + 3-isovaleryl-CoA_C26H44N7O17P3S → FADH2_C27H35N9O15P2 + 2-methylbut-2-enoyl-CoA_C26H42N7O17P3S | several | - | AO090020000493 | -
r807: Methylcrotonoyl-CoA carboxylase | ATP_C10H16N5O13P3 + HCO3_CH2O3 + 2-methylbut-2-enoyl-CoA_C26H42N7O17P3S → ADP_C10H15N5O10P2 + trans-3-methylglutaconyl-CoA_C27H42N7O19P3S + phosphate_H3O4P | several | - | AO090020000495 and AO090020000492 | -
r808: Methylglutaconyl-CoA hydratase | H2O_H2O + trans-3-methylglutaconyl-CoA_C27H42N7O19P3S ⇌ (S)-3-hydroxy-3-methylglutaryl-CoA_C27H44N7O20P3S | several | - | AO090003000703 | -
r809: 3-hydroxymethyl-3-methylglutaryl-Coenzyme A lyase | (S)-3-hydroxy-3-methylglutaryl-CoA_C27H44N7O20P3S → acetyl-CoA_C23H38N7O17P3S + acetoacetate_C4H6O3 | several | - | AO090026000392 | -
r810: 3-hydroxymethyl-3-methylglutaryl-Coenzyme A lyase | (S)-3-hydroxy-3-methylglutaryl-CoA_C27H44N7O20P3S → acetyl-CoA_C23H38N7O17P3S + acetoacetate_C4H6O3 | several | - | AO090038000541 | -
r812: Enoyl-CoA hydratase | H2O_H2O + 2-methylbut-2-enoyl-CoA_C26H42N7O17P3S → 3-hydroxy-2-methylpropanoyl-CoA_C25H42N7O18P3S | several | - | AO090011000575 | -
r813: 3-hydroxyisobutyryl-CoA hydrolase | H2O_H2O + 3-hydroxy-2-methylpropanoyl-CoA_C25H42N7O18P3S → coenzyme A_C21H36N7O16P3S + 3-hydroxy-2-methylpropanoate_C4H8O3 | several | - | AO090120000413 | -
r811: Acyl-CoA dehydrogenase | FAD_C27H33N9O15P2 + isobutyryl-CoA_C25H42N7O17P3S → FADH2_C27H35N9O15P2 + 2-methylbut-2-enoyl-CoA_C26H42N7O17P3S | several | - | AO090005001248 | -
r823: Isoleucyl-tRNA synthetase | ATP_C10H16N5O13P3 + L-isoleucine_C6H13NO2 + transfer RNA → AMP_C10H14N5O7P + L-isoleucyl-tRNA(Ile) + diphosphate_H4O7P2 | several | - | AO090012000505 | -
r824: Isoleucyl-tRNA synthetase | ATP_C10H16N5O13P3 + L-isoleucine_C6H13NO2 + transfer RNA → AMP_C10H14N5O7P + L-isoleucyl-tRNA(Ile) + diphosphate_H4O7P2 | several | - | AO090010000218 | -
r825: Valyl-tRNA synthetase | ATP_C10H16N5O13P3 + transfer RNA + L-valine_C5H11NO2 → AMP_C10H14N5O7P + L-valyl-tRNA(Val) + diphosphate_H4O7P2 | several | - | AO090005000667 | -
r826: Leucyl-tRNA synthetase | ATP_C10H16N5O13P3 + L-leucine_C6H13NO2 + transfer RNA → AMP_C10H14N5O7P + L-leucyl-tRNA(Leu) + diphosphate_H4O7P2 | several | - | AO090003000376 | -
r827: Leucyl-tRNA synthetase | ATP_C10H16N5O13P3 + L-leucine_C6H13NO2 + transfer RNA → AMP_C10H14N5O7P + L-leucyl-tRNA(Leu) + diphosphate_H4O7P2 | several | - | AO090701000047 | -

Genes: AO090023000977, AO090011000598, AO090005000936, AO090011000044, AO090023000123, AO090023000854, AO090003000571, AO090166000076, ZY098280, AO090701000557, AO090010000053, AO090102000231, AO090009000414, AO090012000890, AO090023000127, AO090005001230, AO090026000524, AO090005001122, AO090103000328, AO090001000555, AO090020000493, AO090020000495, AO090020000492, AO090003000703, AO090026000392, AO090038000541, AO090005001248, AO090011000575, AO090120000413, AO090023000518, AO090009000314, AO090001000629, AO090026000443, AO090009000113, AO090026000411, AO090103000436, AO090005000090, AO090003001121, AO090026000515, AO090012000715, AO090012000505, AO090010000218, AO090005000667, AO090003000376, AO090701000047